One subsystem of Zea_mays_SEED_model (pascalschlaepferprivate/fba_model_tests), a genome-scale metabolic model of Zea mays: 5 reactions and 20 genes.
The model file names no subsystems; reactions are grouped by the subsystem or pathway that their identifiers have in BiGG, VMH, KEGG or MetaCyc, so a group may be only a fragment of its pathway.

1. acyl coa transferase (c18:1(c9)), EC 6.2.1.3
   ATP + CoA + Oleate => PPi + AMP + H+ + cis-octadec-9-enoyl-coa  (endoplasmic_Reticulum_0)
   Genes: LOC100383523 or LOC100281538 or LOC103632349 or LOC100281457 or GRMZM2G112539 or LOC103640823 or LOC103654554 or LOC100285568 or LOC100281785 or LOC103632349 or LOC100281546

2. acyl coa transferase (c18:1(c9)), EC 6.2.1.3
   ATP + CoA + Oleate => PPi + AMP + H+ + cis-octadec-9-enoyl-coa  (peroxisome_0)
   Genes: LOC100281457 or LOC100281538 or LOC100383523 or LOC103632349 or LOC103640823 or GRMZM2G112539 or LOC100285568 or LOC103654554 or LOC100281546 or LOC100281785 or LOC103632349

3. RXN-7903, EC 1.14.19.2
   O2 + Stearoyl-[acyl-carrier protein] + Reduced-ferredoxins <=> 2 H2O + O-(S-(9Z)-octadecenoylpantetheine-4'-phosphoryl)-L-serine residue + Oxidized-ferredoxins  (stroma_0)
   Genes: AC215690.3_FG002 or LOC100191672 or LOC100192652 or LOC100272745 or LOC100194244

4. oleoyl acyl carrier protein hydrolase d0, EC 3.1.2.14
   H2O + H+ + O-(S-(9Z)-octadecenoylpantetheine-4'-phosphoryl)-L-serine residue <=> Oleate + ACP  (stroma_0)
   Genes: LOC100284999 or LOC103638097 or LOC100283590 or LOC100284340 or LOC100191192

5. acyl coa transferase (c18:1(c9)), EC 6.2.1.3
   ATP + CoA + Oleate => PPi + AMP + H+ + cis-octadec-9-enoyl-coa  (stroma_0)
   Genes: LOC103654554 or LOC100285568 or LOC103632349 or LOC100281785 or LOC100281546 or LOC103632349 or LOC100281538 or LOC100383523 or LOC100281457 or GRMZM2G112539 or LOC103640823

Genes: LOC103654554, LOC100285568, LOC103632349, LOC100281785, LOC100281546, LOC100281538, LOC100383523, LOC100281457, GRMZM2G112539, LOC103640823, LOC100284999, LOC103638097, LOC100283590, LOC100284340, LOC100191192, AC215690.3_FG002, LOC100191672, LOC100192652, LOC100272745, LOC100194244

Subsystem: oleate biosynthesis I (plants)